NT5008 (franciscozorrilla/melanie_screen_GEMs): Central Metabolism
Organism: an organism or community that the file does not name
3 reactions and 3 genes.
The model file names no subsystems; reactions are grouped by the subsystem or pathway that their identifiers have in BiGG, VMH, KEGG or MetaCyc, so a group may be only a fragment of its pathway.

reaction | equation | compartment | EC | gene rule | PMID
IBTMr: Isobutyryl-CoA mutase | Butanoyl-CoA <=> Isobutyryl-CoA | cytosol | 5.4.99.13 | NZ_AAXG02000013_1_115 | -
OCOAT1: 3-oxoacid CoA-transferase (Succinyl-CoA: acetoacetate) | Acetoacetate + Succinyl-CoA => Acetoacetyl-CoA + Succinate | cytosol | 2.8.3.5 | NZ_AAXG02000004_1_40 | -
PPDK: Pyruvate,phosphate dikinase. | ATP + Phosphate + Pyruvate => AMP + H+ + Phosphoenolpyruvate + Diphosphate | cytosol | 2.7.9.1 | NZ_AAXG02000017_1_3 | -

Genes: NZ_AAXG02000013_1_115, NZ_AAXG02000004_1_40, NZ_AAXG02000017_1_3